Purine metabolism (De novo) in an organism or community that the file does not name
Subsystem of SRR9275248.asm1 (Gibbons-Lab/2021_microbiome_course_data), a genome-scale metabolic model of an organism or community that the file does not name. It holds 3 reactions and 4 genes.
The model file names no subsystems; reactions are grouped by the subsystem or pathway that their identifiers have in BiGG, VMH, KEGG or MetaCyc, so a group may be only a fragment of its pathway.

1. Phosphoribosylamine---glycine ligase, EC 6.3.4.13
   ATP + Glycine + 5-Phospho-beta-D-ribosylamine ⇌ ADP + N1-(5-Phospho-D-ribosyl)glycinamide + H+ + Phosphate  (cytosol)
   Genes: k141_10_85

2. Phosphoribosylformylglycinamidine cyclo-ligase, EC 6.3.3.1
   ATP + 2-(Formamido)-N1-(5-phospho-D-ribosyl)acetamidine → ADP + 5-amino-1-(5-phospho-D-ribosyl)imidazole + Phosphate + H+  (cytosol)
   Genes: k141_10_84

3. Phosphoribosylaminoimidazole carboxylase  ATP dependent
   5-amino-1-(5-phospho-D-ribosyl)imidazole + ATP + CO2 + H2O → 5-amino-1-(5-phospho-D-ribosyl)imidazole-4-carboxylate + ADP + 2 H+ + Phosphate  (cytosol)
   Genes: k141_10_101 and k141_10_102

Genes: k141_10_101, k141_10_102, k141_10_85, k141_10_84